Pathway: Sulfur relay system - Actinomyces sp. oral taxon 414
KEGG pathway acq04122
Organism: Actinomyces sp. oral taxon 414 (Prokaryotes > Bacteria > Actinomycetota > Actinomyces)
Genes are placed on KEGG's reference pathway by orthology. The organism may not use every step.
Class: Genetic Information Processing > Folding, sorting and degradation

Ubiquitin and ubiquitin-like proteins (Ubls) are signalling messengers that control many cellular functions, such as cell proliferation, apoptosis, and DNA repair. It is suggested that Ub-protein modification evolved from prokaryotic sulfurtransfer systems. Molybdenum cofactor (Moco) and thiamin are sulfur-containing cofactors whose biosynthesis includes a key sulfur transfer step that uses unique sulfur carrier proteins, MoaD and ThiS. Ubiquitin, MoaD, and ThiS are all structurally related proteins whose C-termini are activated through adenylation by homologous E1-like enzymes. s2T biosynthesis may share similar chemistry with Moco and thiamin synthesis. In Saccharomyces cerevisiae, Urm1 and Uba4 function as part of a ubl protein conjugation system, though they have sequence homology to bacterial sulfur-transfer enzymes and the ability to function in sulfur transfer.

Interactions and regulation (reference wiring, genes placed by orthology)
- AM609_09705 [moaD] activates AM609_09710 [MOCS2B].

Genes
- AM609_08955: cysteine desulfurase [K04487; EC 2.8.1.7]
- AM609_09000: thiouridylase [K00566; EC 2.8.1.13]
- AM609_09710: molybdenum cofactor biosynthesis protein MoaE [K03635; EC 2.8.1.12]
- AM609_09700: molybdenum cofactor biosynthesis protein MoaA [K03639; EC 4.1.99.22]
- AM609_09705: thiamine biosynthesis protein ThiS [K03636]
